AGORA2 Klebsiella pneumoniae subsp pneumoniae KPNIH22: genome-scale metabolic model of Klebsiella pneumoniae subsp pneumoniae KPNIH22 (version 2.01)
AGORA2 reconstructs the metabolism of human-associated microbes: drafts from KBase/ModelSEED refined with the DEMETER pipeline (Heinken et al. 2023, PMID 36658342).

The model has 2605 reactions, 2348 metabolites and 1744 genes. Metabolites by compartment: cytoplasm 1878, extracellular 235, periplasm 235.
Reactions are grouped by the subsystem they have in other AGORA2 strains.

Subsystems (reactions, genes):
- Transport, periplasmatic: 492, 0
- Exchange/demand reaction: 253, 117
- Glycerophospholipid metabolism: 211, 91
- Fatty acid synthesis: 137, 22
- Nucleotide interconversion: 84, 72
- Xenobiotics metabolism: 68, 59
- Arginine and proline metabolism: 46, 98
- Cell wall biosynthesis: 39, 42
- Pyruvate metabolism: 38, 90
- Vitamin B12 metabolism: 38, 35
- Valine, leucine, and isoleucine metabolism: 37, 53
- Glycolysis/gluconeogenesis: 37, 97
- Methionine and cysteine metabolism: 36, 56
- Pentose and glucuronate interconversions: 34, 68
- Respiration: 32, 19
- Pentose phosphate pathway: 31, 65
- Lipopolysaccharide biosynthesis: 30, 32
- Phenylalanine metabolism: 29, 58
- Folate metabolism: 29, 42
- Glycine, serine, alanine, and threonine metabolism: 29, 59
- Fructose and mannose metabolism: 28, 64
- Citric acid cycle: 26, 44
- Starch and sucrose metabolism: 26, 35
- Flavonoid, isoflavonoid, and polyphenol metabolism: 26, 26
- NAD metabolism: 24, 33
- Ubiquinone and other terpenoid-quinone biosynthesis: 23, 17
- Lysine metabolism: 23, 31
- Pyrimidine synthesis: 23, 22
- Tyrosine metabolism: 22, 57
- Fatty acid oxidation: 20, 32
- Benzoate degradation: 19, 27
- Glyoxylate and dicarboxylate metabolism: 19, 48
- Biotin metabolism: 19, 17
- Histidine metabolism: 19, 34
- Terpenoid backbone biosynthesis: 19, 18
- Pyrimidine catabolism: 18, 26
- Miscellaneous: 18, 43
- Peptide metabolism: 18, 8
- Inositol phosphate metabolism: 17, 22
- Tryptophan metabolism: 16, 34
- Aminosugar metabolism: 16, 27
- Vitamin B2 metabolism: 16, 23
- Propanoate metabolism: 15, 44
- Butanoate metabolism: 15, 27
- Vitamin B6 metabolism: 15, 28
- Purine catabolism: 15, 22
- Thiamine metabolism: 15, 24
- Galactose metabolism: 15, 26
- Alanine and aspartate metabolism: 14, 29
- CoA synthesis: 13, 12
- Glutathione metabolism: 13, 27
- Drug metabolism: 13, 4
- Purine synthesis: 13, 14
- Sulfur metabolism: 12, 26
- Sphingolipid metabolism: 12, 14
- Glutamate metabolism: 11, 16
- Fluorobenzoate degradation: 10, 4
- Plant polysaccharide degradation: 10, 9
- N-glycan degradation: 10, 16
- Aminobenzoate degradation: 9, 17
- Heme synthesis: 9, 10
- Ascorbate and aldarate metabolism: 8, 18
- Transport: 8, 0
- Beta-alanine metabolism: 8, 29
- Urea cycle: 8, 18
- Methane metabolism: 7, 10
- Steroid metabolism: 7, 11
- Nucleotide sugar metabolism: 6, 17
- Cholesterol metabolism: 6, 11
- Vitamin A metabolism: 6, 20
- Unassigned: 6, 14
- Others: 5, 11
- O-glycan degradation: 5, 7
- Nitrogen metabolism: 5, 4
- Selenoamino acid metabolism: 5, 9
- Naphthalene degradation: 5, 3
- Nucleotide salvage pathway: 4, 6
- Phenylpropanoid biosynthesis: 4, 2
- Squalene and cholesterol synthesis: 4, 9
- Zeatin biosynthesis: 3, 4
- Tetrahydrobiopterin metabolism: 3, 2
- Bile acid metabolism: 3, 4
- Geraniol degradation: 3, 11
- Fatty acid biosynthesis: 3, 4
- Taurine and hypotaurine metabolism: 3, 7
- ROS detoxification: 3, 6
- Biosynthesis of 12-, 14- and 16-membered macrolides: 2, 1
- Polycyclic aromatic hydrocarbon degradation: 2, 1
- Toluene degradation: 2, 5
- Atrazine degradation: 2, 2
- Oxidative phosphorylation: 2, 5
- Cyanoamino acid metabolism: 2, 5
- Biosynthesis of siderophore group nonribosomal peptides: 2, 5
- Nicotine degradation: 2, 2
- Exchange and demand reactions: 2, 0
- Diterpenoid biosynthesis: 2, 1
- tRNA Charging: 2, 3
- Xylene degradation: 2, 1
- Histone phosphorylation: 2, 5
- Limonene and pinene degradation: 2, 5
- CoA catabolism: 2, 5
- Carbon fixation pathways in prokaryotes: 1, 4
- alpha-Linolenic acid metabolism: 1, 1
- Tropane, piperidine and pyridine alkaloid biosynthesis: 1, 1
- Glycine, serine and threonine metabolism: 1, 1
- Phosphonate and phosphinate metabolism: 1, 1
- Ether lipid metabolism: 1, 1
- Stilbene, coumarine and lignin synthesis: 1, 1
- Transport, extracellular: 1, 0
- C5-branched dibasic acid metabolism: 1, 2
- Heparan sulfate degradation: 1, 3
- Inorganic ion metabolism: 1, 1
- Glycosphingolipid metabolism: 1, 4
- Arachidonic acid metabolism: 1, 3
- Primary amine metabolism: 1, 1
- D-Arginine and D-ornithine metabolism: 1, 2
- Oxalate metabolism: 1, 1
- Aminophosphonate metabolism: 1, 2
- Lipoate metabolism: 1, 3
- Phosphatidylinositol phosphate metabolism: 1, 1
- Carbon fixation in photosynthetic organisms: 1, 1
- Isoquinoline alkaloid biosynthesis: 1, 1
- Bile acid synthesis: 1, 14
- Reactions with no subsystem: 1, 0